Path2Models BMID000000142395: Fatty acid degradation
Organism: Lactobacillus salivarius (strain CECT 5713)
1 reaction and 1 gene.
The model assigns no subsystems; reactions are grouped by the KEGG pathway of their KEGG reaction, so a group may be only a fragment of its pathway. Arrows are two-way because the pipeline did not curate directions.

1. (S)-3-Hydroxybutanoyl-CoA:NAD+ oxidoreductase (MNXR2899_i), EC 1.1.1.157, 1.1.1.211, 1.1.1.35
   H(+) + NADH(2-) + acetoacetyl-CoA(4-) ⇌ (S)-3-hydroxybutanoyl-CoA(4-) + NAD(+)  (intracellular)
   Genes: HN6_00116
   KEGG R01975